alpha-Linolenic acid metabolism in Shewanella denitrificans (strain OS217 / ATCC BAA-1090 / DSM 15013)
Subsystem of Path2Models BMID000000141426, a genome-scale metabolic model of Shewanella denitrificans (strain OS217 / ATCC BAA-1090 / DSM 15013). It holds 11 reactions and 12 genes.
The model assigns no subsystems; reactions are grouped by the KEGG pathway of their KEGG reaction, so a group may be only a fragment of its pathway. Arrows are two-way because the pipeline did not curate directions.

- CoA + OPC4-3-ketoacyl-CoA ⇌ acetyl-CoA(4-) + jasmonoyl-CoA in the intracellular. R07899 (EC 2.3.1.16), encoded by Sden_0014 or Sden_1529 or MetaCyc_GHKQ_14_MONOMER or MetaCyc_GHKQ_1586_MONOMER. KEGG R07899.
- CoA + OPC6-3-ketoacyl-CoA ⇌ acetyl-CoA(4-) + OPC4-CoA in the intracellular. R07895 (EC 2.3.1.16), encoded by Sden_0014 or Sden_1529 or MetaCyc_GHKQ_14_MONOMER or MetaCyc_GHKQ_1586_MONOMER. KEGG R07895.
- CoA + OPC8-3-ketoacyl-CoA ⇌ acetyl-CoA(4-) + OPC6-CoA in the intracellular. R07891 (EC 2.3.1.16), encoded by Sden_0014 or Sden_1529 or MetaCyc_GHKQ_14_MONOMER or MetaCyc_GHKQ_1586_MONOMER. KEGG R07891.
- alpha-linolenate + 1-acylglycerophosphocholine ⇌ a 1,2-diacyl-sn-glycero-3-phosphocholine + H2O in the intracellular. R07859 (EC 3.1.1.4), encoded by Sden_0955. KEGG R07859.
- 2-acylglycerophosphocholine + alpha-linolenate ⇌ a 1,2-diacyl-sn-glycero-3-phosphocholine + H2O in the intracellular. R07860 (EC 3.1.1.32), encoded by Sden_0955. KEGG R07860.
- H2O + OPC6-trans-2-enoyl-CoA ⇌ OPC6-3-hydroxyacyl-CoA in the intracellular. R07893 (EC 4.2.1.17, 4.2.1.74), encoded by MetaCyc_GHKQ_2012_MONOMER or MetaCyc_GHKQ_2323_MONOMER or MetaCyc_GHKQ_3342_MONOMER or MetaCyc_GHKQ_556_MONOMER or MetaCyc_GHKQ_2013_MONOMER. KEGG R07893.
- H(+) + NADH(2-) + OPC6-3-ketoacyl-CoA ⇌ OPC6-3-hydroxyacyl-CoA + NAD(+) in the intracellular. R07894 (EC 1.1.1.211, 1.1.1.35), encoded by MetaCyc_GHKQ_15_MONOMER or MetaCyc_GHKQ_1587_MONOMER. KEGG R07894.
- H(+) + NADH(2-) + OPC4-3-ketoacyl-CoA ⇌ OPC4-3-hydroxyacyl-CoA + NAD(+) in the intracellular. R07898 (EC 1.1.1.211, 1.1.1.35), encoded by MetaCyc_GHKQ_15_MONOMER or MetaCyc_GHKQ_1587_MONOMER. KEGG R07898.
- H2O + OPC4-trans-2-enoyl-CoA ⇌ OPC4-3-hydroxyacyl-CoA in the intracellular. R07897 (EC 4.2.1.17, 4.2.1.74), encoded by MetaCyc_GHKQ_2012_MONOMER or MetaCyc_GHKQ_2323_MONOMER or MetaCyc_GHKQ_3342_MONOMER or MetaCyc_GHKQ_556_MONOMER or MetaCyc_GHKQ_2013_MONOMER. KEGG R07897.
- H(+) + NADH(2-) + OPC8-3-ketoacyl-CoA ⇌ OPC8-3-hydroxyacyl-CoA + NAD(+) in the intracellular. R07890 (EC 1.1.1.211, 1.1.1.35), encoded by MetaCyc_GHKQ_15_MONOMER or MetaCyc_GHKQ_1587_MONOMER. KEGG R07890.
- H2O + OPC8-trans-2-enoyl-CoA ⇌ OPC8-3-hydroxyacyl-CoA in the intracellular. R07889 (EC 4.2.1.17, 4.2.1.74), encoded by MetaCyc_GHKQ_2012_MONOMER or MetaCyc_GHKQ_2323_MONOMER or MetaCyc_GHKQ_3342_MONOMER or MetaCyc_GHKQ_556_MONOMER or MetaCyc_GHKQ_2013_MONOMER. KEGG R07889.

Genes: Sden_0014, Sden_1529, MetaCyc_GHKQ_14_MONOMER, MetaCyc_GHKQ_1586_MONOMER, Sden_0955, MetaCyc_GHKQ_2012_MONOMER, MetaCyc_GHKQ_2323_MONOMER, MetaCyc_GHKQ_3342_MONOMER, MetaCyc_GHKQ_556_MONOMER, MetaCyc_GHKQ_2013_MONOMER, MetaCyc_GHKQ_15_MONOMER, MetaCyc_GHKQ_1587_MONOMER